Transport in Saccharomyces cerevisiae S288C (part 38 of 43)
Subsystem of modelSCE_galactosidase (edkerk/pcSecYeastSpecies), a genome-scale metabolic model of Saccharomyces cerevisiae S288C. It holds 9745 reactions and 290 genes.
The model file names no subsystems; reactions are grouped by the subsystem or pathway that their identifiers have in BiGG, VMH, KEGG or MetaCyc, so a group may be only a fragment of its pathway.

- 8 Ubiquitin_for_Transfer [cytoplasm] + YHR188C_DSB_GPI_G6_M9_misf_G5 [endoplasmic reticulum] -> 8 Ubiquitin [cytoplasm] + YHR188C_DSB_GPI_G6_M9_misf_G6 [cytoplasm]. YHR188C DSB GPI G6 M9 ERADM sec Sbh1p Sss1p Ssh1p Cdc48p Ubx2p Ufd1p Npl4p complex, no gene assigned.
- YHR188C_DSB_GPI_G6_M9_misf_G6 [cytoplasm] -> 2 N-acetyl-alpha-D-glucosamine 1-phosphate [cytoplasm] + 7 D-mannose [endoplasmic reticulum] + YHR188C_misfolding [cytoplasm]. YHR188C DSB GPI G6 M9 ERAD sec Dsk2p Rad23p Png1p Uba1p complex, no gene assigned.
- YHR188C_DSB_GPI_G6_M8_GPI_G1_COP [endoplasmic reticulum] -> YHR188C_DSB_GPI_G6_M8_GPI_G2_COP [cytoplasm]. YHR188C_DSB_GPI_G6_M8_COPII_GPI_ERGLB_Sec13p_Sec31p_Sec16p_Sed4p_Sec5p_Sec17p COPII formation, no gene assigned.
- H2O [cytoplasm] + GTP [cytoplasm] + YHR188C_DSB_GPI_G6_M8_GPI_G2_COP [cytoplasm] -> H+ [cytoplasm] + phosphate [cytoplasm] + GDP [cytoplasm] + YHR188C_DSB_GPI_G6_M8 [Golgi]. YHR188C_DSB_GPI_G6_M8_COPII_GPI_ERGLB_Ypt1p_Uso1p_bug1p_Bet3p_Bet5p_Trs20p_Trs23p_Trs31p_Trs33p COPII fusion, no gene assigned.
- 2 H2O [cytoplasm] + 2 GTP [cytoplasm] + YHR188C_DSB_GPI_G6_M8_GNG_G4_mature [Golgi] -> 2 H+ [cytoplasm] + 2 phosphate [cytoplasm] + 2 GDP [cytoplasm] + YHR188C_DSB_GPI_G6_M8_GNG_G4_mature_COPI_G1 [cytoplasm]. YHR188C DSB GPI G6 M8 GNG G4 mature GLER COPI formation Arf1p Gea1p Gea2p Rer1p Erd2p Cop1p Sec26p Sec27p Sec21p Ret2p Sec28p Ret3p, no gene assigned.
- YHR188C_DSB_GPI_G6_M8_GNG_G4_mature_COPI_G1 [cytoplasm] -> YHR188C_mature [endoplasmic reticulum]. YHR188C DSB GPI G6 M8 GNG G4 mature GLER COPI uncoating and fission Rer1p Ret2p Cop1p Sec27p Sec21p Bet1p, no gene assigned.
- YHR188C_mature [endoplasmic reticulum] -> YHR188C_folding [endoplasmic reticulum membrane]. YHR188C_DSB_GPI_G6_M8_GNG_G4_mature_GLER3_final demand, no gene assigned.
- H2O [cytoplasm] + YHR204W_translocate_3 [cytoplasm] -> YHR204W [endoplasmic reticulum] + YHR204W_sp [endoplasmic reticulum]. YHR204W Signal peptidase, no gene assigned.
- YHR204W_sp [endoplasmic reticulum] -> YHR204W_sp [cytoplasm]. YHR204W_export sp to cytosol, no gene assigned.
- 8 Ubiquitin_for_Transfer [cytoplasm] + YHR204W_M9_misf_G5 [endoplasmic reticulum] -> 8 Ubiquitin [cytoplasm] + YHR204W_M9_misf_G6 [cytoplasm]. YHR204W_M9_Survaliancecplx formation of misfoled protein_Yos9p_Hrd1p_Hrd3p, no gene assigned.
- YHR204W_M9_misf_G6 [cytoplasm] -> 8 N-acetyl-alpha-D-glucosamine 1-phosphate [cytoplasm] + 28 D-mannose [endoplasmic reticulum] + YHR204W_misfolding [cytoplasm]. YHR204W M9 ERAD sec Dsk2p Rad23p Png1p Uba1p complex, no gene assigned.
- YHR204W_M8_COP_coated [endoplasmic reticulum] -> YHR204W_M8_COP_coated [cytoplasm]. YHR204W_M8_COPII_common_ERGLA_Sec12p_Sar1p_Sec23p_Sec24p_Erv29p COPII formation, no gene assigned.
- H2O [cytoplasm] + GTP [cytoplasm] + YHR204W_M8_COP_coated [cytoplasm] -> H+ [cytoplasm] + phosphate [cytoplasm] + GDP [cytoplasm] + YHR204W_M8 [Golgi]. YHR204W_M8_COPII_common_ERGLA_Ypt1p_Uso1p_bug1p_Bet3p_Bet5p_Trs20p_Trs23p_Trs31p_Trs33p COPII fusion, no gene assigned.
- 2 H2O [cytoplasm] + 2 GTP [cytoplasm] + YHR204W_M8_GNG_G4_mature [Golgi] -> 2 H+ [cytoplasm] + 2 phosphate [cytoplasm] + 2 GDP [cytoplasm] + YHR204W_M8_GNG_G4_mature_COPI_G1 [cytoplasm]. YHR204W M8 GNG G4 mature GLER COPI formation Arf1p Gea1p Gea2p Rer1p Erd2p Cop1p Sec26p Sec27p Sec21p Ret2p Sec28p Ret3p, no gene assigned.
- YHR204W_M8_GNG_G4_mature_COPI_G1 [cytoplasm] -> YHR204W_mature [endoplasmic reticulum]. YHR204W M8 GNG G4 mature GLER COPI uncoating and fission Rer1p Ret2p Cop1p Sec27p Sec21p Bet1p, no gene assigned.
- 4 H2O [cytoplasm] + 4 ATP [cytoplasm] + YIL004C_translocate_3 [cytoplasm] -> 4 H+ [cytoplasm] + 4 phosphate [cytoplasm] + 4 ADP [cytoplasm] + YIL004C [endoplasmic reticulum]. YIL004C_Post_translation_PSTA_sec_BIP_NEFS_complex, no gene assigned.
- 8 Ubiquitin_for_Transfer [cytoplasm] + YIL004C_misf_G5 [endoplasmic reticulum] -> 8 Ubiquitin [cytoplasm] + YIL004C_misf_G6 [cytoplasm]. YIL004C_ERADM_sec_Sbh1p_Sss1p_Ssh1p_Cdc48p_Ubx2p_Ufd1p_Npl4p_complex, no gene assigned.
- YIL004C_COP_coated [endoplasmic reticulum] -> YIL004C_COP_coated [cytoplasm]. YIL004C_COPII_common_ERGLA_Sec12p_Sar1p_Sec23p_Sec24p_Erv29p COPII formation, no gene assigned.
- H2O [cytoplasm] + GTP [cytoplasm] + YIL004C_COP_coated [cytoplasm] -> H+ [cytoplasm] + phosphate [cytoplasm] + GDP [cytoplasm] + YIL004C [Golgi]. YIL004C_COPII_common_ERGLA_Ypt1p_Uso1p_bug1p_Bet3p_Bet5p_Trs20p_Trs23p_Trs31p_Trs33p COPII fusion, no gene assigned.
- 2 H2O [cytoplasm] + 2 GTP [cytoplasm] + YIL004C_mature [Golgi] -> 2 H+ [cytoplasm] + 2 phosphate [cytoplasm] + 2 GDP [cytoplasm] + YIL004C_mature_COPI_G1 [cytoplasm]. YIL004C mature GLER COPI formation Arf1p Gea1p Gea2p Rer1p Erd2p Cop1p Sec26p Sec27p Sec21p Ret2p Sec28p Ret3p, no gene assigned.
- YIL004C_mature_COPI_G1 [cytoplasm] -> YIL004C_mature [endoplasmic reticulum]. YIL004C mature GLER COPI uncoating and fission Rer1p Ret2p Cop1p Sec27p Sec21p Bet1p, no gene assigned.
- YIL004C_mature [endoplasmic reticulum] -> YIL004C_folding [endoplasmic reticulum membrane]. YIL004C_mature_GLER3_final demand, no gene assigned.
- YNR026C_folding [endoplasmic reticulum membrane] + YPL218W_folding [endoplasmic reticulum membrane] + YPR181C_folding [cytoplasm] + YIL109C_folding [cytoplasm] + YIL004C_folding [endoplasmic reticulum membrane] + YLR078C_folding [endoplasmic reticulum membrane] -> sec_Sec12p_Sar1p_Sec23p_Sec24p_Bet1p_Bos1p_complex [endoplasmic reticulum membrane]. sec_Sec12p_Sar1p_Sec23p_Sec24p_Bet1p_Bos1p_complex_formation, no gene assigned.
- H2O [cytoplasm] + YIL016W_translocate_3 [cytoplasm] -> YIL016W [endoplasmic reticulum] + YIL016W_sp [endoplasmic reticulum]. YIL016W Signal peptidase, no gene assigned.
- YIL016W_sp [endoplasmic reticulum] -> YIL016W_sp [cytoplasm]. YIL016W_export sp to cytosol, no gene assigned.
- 8 Ubiquitin_for_Transfer [cytoplasm] + YIL016W_misf_G5 [endoplasmic reticulum] -> 8 Ubiquitin [cytoplasm] + YIL016W_misf_G6 [cytoplasm]. YIL016W_ERADM_sec_Sbh1p_Sss1p_Ssh1p_Cdc48p_Ubx2p_Ufd1p_Npl4p_complex, no gene assigned.
- YIL016W_COP_coated [endoplasmic reticulum] -> YIL016W_COP_coated [cytoplasm]. YIL016W_COPII_common_ERGLA_Sec12p_Sar1p_Sec23p_Sec24p_Erv29p COPII formation, no gene assigned.
- H2O [cytoplasm] + GTP [cytoplasm] + YIL016W_COP_coated [cytoplasm] -> H+ [cytoplasm] + phosphate [cytoplasm] + GDP [cytoplasm] + YIL016W [Golgi]. YIL016W_COPII_common_ERGLA_Ypt1p_Uso1p_bug1p_Bet3p_Bet5p_Trs20p_Trs23p_Trs31p_Trs33p COPII fusion, no gene assigned.
- 2 H2O [cytoplasm] + 2 GTP [cytoplasm] + YIL016W_mature [Golgi] -> 2 H+ [cytoplasm] + 2 phosphate [cytoplasm] + 2 GDP [cytoplasm] + YIL016W_mature_COPI_G1 [cytoplasm]. YIL016W mature GLER COPI formation Arf1p Gea1p Gea2p Rer1p Erd2p Cop1p Sec26p Sec27p Sec21p Ret2p Sec28p Ret3p, no gene assigned.
- YIL016W_mature_COPI_G1 [cytoplasm] -> YIL016W_mature [endoplasmic reticulum]. YIL016W mature GLER COPI uncoating and fission Rer1p Ret2p Cop1p Sec27p Sec21p Bet1p, no gene assigned.
- YIL016W_mature [endoplasmic reticulum] -> YIL016W_folding [endoplasmic reticulum membrane]. YIL016W_mature_GLER3_final demand, no gene assigned.
- YAL005C_folding [cytoplasm] + YNL064C_folding [cytoplasm] + YIL016W_folding [endoplasmic reticulum membrane] -> sec_Ssa1_Ydj1_Snl1_complex [endoplasmic reticulum membrane]. sec_Ssa1_Ydj1_Snl1_complex_formation, no gene assigned.
- 33 H2O [cytoplasm] + 33 ATP [cytoplasm] + YIL030C_translocate_3 [cytoplasm] -> 33 H+ [cytoplasm] + 33 phosphate [cytoplasm] + 33 ADP [cytoplasm] + YIL030C [endoplasmic reticulum]. YIL030C_Post_translation_PSTA_sec_BIP_NEFS_complex, no gene assigned.
- 8 Ubiquitin_for_Transfer [cytoplasm] + YIL030C_misf_G5 [endoplasmic reticulum] -> 8 Ubiquitin [cytoplasm] + YIL030C_misf_G6 [cytoplasm]. YIL030C_ERADM_sec_Sbh1p_Sss1p_Ssh1p_Cdc48p_Ubx2p_Ufd1p_Npl4p_complex, no gene assigned.
- YIL030C_COP_coated [endoplasmic reticulum] -> YIL030C_COP_coated [cytoplasm]. YIL030C_COPII_common_ERGLA_Sec12p_Sar1p_Sec23p_Sec24p_Erv29p COPII formation, no gene assigned.
- H2O [cytoplasm] + GTP [cytoplasm] + YIL030C_COP_coated [cytoplasm] -> H+ [cytoplasm] + phosphate [cytoplasm] + GDP [cytoplasm] + YIL030C [Golgi]. YIL030C_COPII_common_ERGLA_Ypt1p_Uso1p_bug1p_Bet3p_Bet5p_Trs20p_Trs23p_Trs31p_Trs33p COPII fusion, no gene assigned.
- 2 H2O [cytoplasm] + 2 GTP [cytoplasm] + YIL030C_mature [Golgi] -> 2 H+ [cytoplasm] + 2 phosphate [cytoplasm] + 2 GDP [cytoplasm] + YIL030C_mature_COPI_G1 [cytoplasm]. YIL030C mature GLER COPI formation Arf1p Gea1p Gea2p Rer1p Erd2p Cop1p Sec26p Sec27p Sec21p Ret2p Sec28p Ret3p, no gene assigned.
- YIL030C_mature_COPI_G1 [cytoplasm] -> YIL030C_mature [endoplasmic reticulum]. YIL030C mature GLER COPI uncoating and fission Rer1p Ret2p Cop1p Sec27p Sec21p Bet1p, no gene assigned.
- YIL030C_mature [endoplasmic reticulum] -> YIL030C_folding [endoplasmic reticulum membrane]. YIL030C_mature_GLER3_final demand, no gene assigned.
- H2O [cytoplasm] + YIL039W_translocate_3 [cytoplasm] -> YIL039W [endoplasmic reticulum] + YIL039W_sp [endoplasmic reticulum]. YIL039W Signal peptidase, no gene assigned.
- YIL039W_sp [endoplasmic reticulum] -> YIL039W_sp [cytoplasm]. YIL039W_export sp to cytosol, no gene assigned.
- 8 Ubiquitin_for_Transfer [cytoplasm] + YIL039W_M9_misf_G5 [endoplasmic reticulum] -> 8 Ubiquitin [cytoplasm] + YIL039W_M9_misf_G6 [cytoplasm]. YIL039W M9 ERADM sec Sbh1p Sss1p Ssh1p Cdc48p Ubx2p Ufd1p Npl4p complex, no gene assigned.
- YIL039W_M9_misf_G6 [cytoplasm] -> 10 N-acetyl-alpha-D-glucosamine 1-phosphate [cytoplasm] + 35 D-mannose [endoplasmic reticulum] + YIL039W_misfolding [cytoplasm]. YIL039W M9 ERAD sec Dsk2p Rad23p Png1p Uba1p complex, no gene assigned.
- YIL039W_M8_COP_coated [endoplasmic reticulum] -> YIL039W_M8_COP_coated [cytoplasm]. YIL039W_M8_COPII_common_ERGLA_Sec12p_Sar1p_Sec23p_Sec24p_Erv29p COPII formation, no gene assigned.
- H2O [cytoplasm] + GTP [cytoplasm] + YIL039W_M8_COP_coated [cytoplasm] -> H+ [cytoplasm] + phosphate [cytoplasm] + GDP [cytoplasm] + YIL039W_M8 [Golgi]. YIL039W_M8_COPII_common_ERGLA_Ypt1p_Uso1p_bug1p_Bet3p_Bet5p_Trs20p_Trs23p_Trs31p_Trs33p COPII fusion, no gene assigned.
- 2 H2O [cytoplasm] + 2 GTP [cytoplasm] + YIL039W_M8_GNG_G4_mature [Golgi] -> 2 H+ [cytoplasm] + 2 phosphate [cytoplasm] + 2 GDP [cytoplasm] + YIL039W_M8_GNG_G4_mature_COPI_G1 [cytoplasm]. YIL039W M8 GNG G4 mature GLER COPI formation Arf1p Gea1p Gea2p Rer1p Erd2p Cop1p Sec26p Sec27p Sec21p Ret2p Sec28p Ret3p, no gene assigned.
- YIL039W_M8_GNG_G4_mature_COPI_G1 [cytoplasm] -> YIL039W_mature [endoplasmic reticulum]. YIL039W M8 GNG G4 mature GLER COPI uncoating and fission Rer1p Ret2p Cop1p Sec27p Sec21p Bet1p, no gene assigned.
- YIL039W_mature [endoplasmic reticulum] -> YIL039W_folding [endoplasmic reticulum membrane]. YIL039W_M8_GNG_G4_mature_GLER3_final demand, no gene assigned.
- 7 H2O [cytoplasm] + 7 ATP [cytoplasm] + YIL076W_translocate_3 [cytoplasm] -> 7 H+ [cytoplasm] + 7 phosphate [cytoplasm] + 7 ADP [cytoplasm] + YIL076W [endoplasmic reticulum]. YIL076W_Post_translation_PSTA_sec_BIP_NEFS_complex, no gene assigned.
- 8 Ubiquitin_for_Transfer [cytoplasm] + YIL076W_misf_G5 [endoplasmic reticulum] -> 8 Ubiquitin [cytoplasm] + YIL076W_misf_G6 [cytoplasm]. YIL076W_Survaliancecplx formation of misfoled protein_Yos9p_Hrd1p_Hrd3p, no gene assigned.
- YIL076W_COP_coated [endoplasmic reticulum] -> YIL076W_COP_coated [cytoplasm]. YIL076W_COPII_common_ERGLA_Sec12p_Sar1p_Sec23p_Sec24p_Erv29p COPII formation, no gene assigned.
- H2O [cytoplasm] + GTP [cytoplasm] + YIL076W_COP_coated [cytoplasm] -> H+ [cytoplasm] + phosphate [cytoplasm] + GDP [cytoplasm] + YIL076W [Golgi]. YIL076W_COPII_common_ERGLA_Ypt1p_Uso1p_bug1p_Bet3p_Bet5p_Trs20p_Trs23p_Trs31p_Trs33p COPII fusion, no gene assigned.
- H2O [cytoplasm] + YIR022W_translocate_3 [cytoplasm] -> YIR022W [endoplasmic reticulum] + YIR022W_sp [endoplasmic reticulum]. YIR022W Signal peptidase, no gene assigned.
- YIR022W_sp [endoplasmic reticulum] -> YIR022W_sp [cytoplasm]. YIR022W_export sp to cytosol, no gene assigned.
- 8 Ubiquitin_for_Transfer [cytoplasm] + YIR022W_M9_misf_G5 [endoplasmic reticulum] -> 8 Ubiquitin [cytoplasm] + YIR022W_M9_misf_G6 [cytoplasm]. YIR022W M9 ERADM sec Sbh1p Sss1p Ssh1p Cdc48p Ubx2p Ufd1p Npl4p complex, no gene assigned.
- YIR022W_M9_misf_G6 [cytoplasm] -> 2 N-acetyl-alpha-D-glucosamine 1-phosphate [cytoplasm] + 7 D-mannose [endoplasmic reticulum] + YIR022W_misfolding [cytoplasm]. YIR022W M9 ERAD sec Dsk2p Rad23p Png1p Uba1p complex, no gene assigned.
- YIR022W_M8_COP_coated [endoplasmic reticulum] -> YIR022W_M8_COP_coated [cytoplasm]. YIR022W_M8_COPII_common_ERGLA_Sec12p_Sar1p_Sec23p_Sec24p_Erv29p COPII formation, no gene assigned.
- H2O [cytoplasm] + GTP [cytoplasm] + YIR022W_M8_COP_coated [cytoplasm] -> H+ [cytoplasm] + phosphate [cytoplasm] + GDP [cytoplasm] + YIR022W_M8 [Golgi]. YIR022W_M8_COPII_common_ERGLA_Ypt1p_Uso1p_bug1p_Bet3p_Bet5p_Trs20p_Trs23p_Trs31p_Trs33p COPII fusion, no gene assigned.
- 2 H2O [cytoplasm] + 2 GTP [cytoplasm] + YIR022W_M8_GNG_G4_mature [Golgi] -> 2 H+ [cytoplasm] + 2 phosphate [cytoplasm] + 2 GDP [cytoplasm] + YIR022W_M8_GNG_G4_mature_COPI_G1 [cytoplasm]. YIR022W M8 GNG G4 mature GLER COPI formation Arf1p Gea1p Gea2p Rer1p Erd2p Cop1p Sec26p Sec27p Sec21p Ret2p Sec28p Ret3p, no gene assigned.
- YIR022W_M8_GNG_G4_mature_COPI_G1 [cytoplasm] -> YIR022W_mature [endoplasmic reticulum]. YIR022W M8 GNG G4 mature GLER COPI uncoating and fission Rer1p Ret2p Cop1p Sec27p Sec21p Bet1p, no gene assigned.
- YIR022W_mature [endoplasmic reticulum] -> YIR022W_folding [endoplasmic reticulum membrane]. YIR022W_M8_GNG_G4_mature_GLER3_final demand, no gene assigned.
- H2O [cytoplasm] + YJL002C_translocate_3 [cytoplasm] -> YJL002C [endoplasmic reticulum] + YJL002C_sp [endoplasmic reticulum]. YJL002C Signal peptidase, no gene assigned.
- YJL002C_sp [endoplasmic reticulum] -> YJL002C_sp [cytoplasm]. YJL002C_export sp to cytosol, no gene assigned.
- 8 Ubiquitin_for_Transfer [cytoplasm] + YJL002C_M9_misf_G5 [endoplasmic reticulum] -> 8 Ubiquitin [cytoplasm] + YJL002C_M9_misf_G6 [cytoplasm]. YJL002C M9 ERADM sec Sbh1p Sss1p Ssh1p Cdc48p Ubx2p Ufd1p Npl4p complex, no gene assigned.
- YJL002C_M9_misf_G6 [cytoplasm] -> 10 N-acetyl-alpha-D-glucosamine 1-phosphate [cytoplasm] + 35 D-mannose [endoplasmic reticulum] + YJL002C_misfolding [cytoplasm]. YJL002C M9 ERAD sec Dsk2p Rad23p Png1p Uba1p complex, no gene assigned.
- YJL002C_M8_COP_coated [endoplasmic reticulum] -> YJL002C_M8_COP_coated [cytoplasm]. YJL002C_M8_COPII_common_ERGLA_Sec12p_Sar1p_Sec23p_Sec24p_Erv29p COPII formation, no gene assigned.
- H2O [cytoplasm] + GTP [cytoplasm] + YJL002C_M8_COP_coated [cytoplasm] -> H+ [cytoplasm] + phosphate [cytoplasm] + GDP [cytoplasm] + YJL002C_M8 [Golgi]. YJL002C_M8_COPII_common_ERGLA_Ypt1p_Uso1p_bug1p_Bet3p_Bet5p_Trs20p_Trs23p_Trs31p_Trs33p COPII fusion, no gene assigned.
- 2 H2O [cytoplasm] + 2 GTP [cytoplasm] + YJL002C_M8_GNG_G4_mature [Golgi] -> 2 H+ [cytoplasm] + 2 phosphate [cytoplasm] + 2 GDP [cytoplasm] + YJL002C_M8_GNG_G4_mature_COPI_G1 [cytoplasm]. YJL002C M8 GNG G4 mature GLER COPI formation Arf1p Gea1p Gea2p Rer1p Erd2p Cop1p Sec26p Sec27p Sec21p Ret2p Sec28p Ret3p, no gene assigned.
- YJL002C_M8_GNG_G4_mature_COPI_G1 [cytoplasm] -> YJL002C_mature [endoplasmic reticulum]. YJL002C M8 GNG G4 mature GLER COPI uncoating and fission Rer1p Ret2p Cop1p Sec27p Sec21p Bet1p, no gene assigned.
- YJL002C_mature [endoplasmic reticulum] -> YJL002C_folding [endoplasmic reticulum membrane]. YJL002C_M8_GNG_G4_mature_GLER3_final demand, no gene assigned.
- H2O [cytoplasm] + YJL034W_translocate_3 [cytoplasm] -> YJL034W [endoplasmic reticulum] + YJL034W_sp [endoplasmic reticulum]. YJL034W Signal peptidase, no gene assigned.
- YJL034W_sp [endoplasmic reticulum] -> YJL034W_sp [cytoplasm]. YJL034W_export sp to cytosol, no gene assigned.
- 8 Ubiquitin_for_Transfer [cytoplasm] + YJL034W_misf_G5 [endoplasmic reticulum] -> 8 Ubiquitin [cytoplasm] + YJL034W_misf_G6 [cytoplasm]. YJL034W_Survaliancecplx formation of misfoled protein_Yos9p_Hrd1p_Hrd3p, no gene assigned.
- YJL034W_COP_coated [endoplasmic reticulum] -> YJL034W_COP_coated [cytoplasm]. YJL034W_COPII_common_ERGLA_Sec12p_Sar1p_Sec23p_Sec24p_Erv29p COPII formation, no gene assigned.
- H2O [cytoplasm] + GTP [cytoplasm] + YJL034W_COP_coated [cytoplasm] -> H+ [cytoplasm] + phosphate [cytoplasm] + GDP [cytoplasm] + YJL034W [Golgi]. YJL034W_COPII_common_ERGLA_Ypt1p_Uso1p_bug1p_Bet3p_Bet5p_Trs20p_Trs23p_Trs31p_Trs33p COPII fusion, no gene assigned.
- 2 H2O [cytoplasm] + 2 GTP [cytoplasm] + YJL034W_mature [Golgi] -> 2 H+ [cytoplasm] + 2 phosphate [cytoplasm] + 2 GDP [cytoplasm] + YJL034W_mature_COPI_G1 [cytoplasm]. YJL034W mature GLER COPI formation Arf1p Gea1p Gea2p Rer1p Erd2p Cop1p Sec26p Sec27p Sec21p Ret2p Sec28p Ret3p, no gene assigned.
- YJL034W_mature_COPI_G1 [cytoplasm] -> YJL034W_mature [endoplasmic reticulum]. YJL034W mature GLER COPI uncoating and fission Rer1p Ret2p Cop1p Sec27p Sec21p Bet1p, no gene assigned.
- H2O [cytoplasm] + YJL183W_translocate_3 [cytoplasm] -> YJL183W [endoplasmic reticulum] + YJL183W_sp [endoplasmic reticulum]. YJL183W Signal peptidase, no gene assigned.
- YJL183W_sp [endoplasmic reticulum] -> YJL183W_sp [cytoplasm]. YJL183W_export sp to cytosol, no gene assigned.
- 8 Ubiquitin_for_Transfer [cytoplasm] + YJL183W_misf_G5 [endoplasmic reticulum] -> 8 Ubiquitin [cytoplasm] + YJL183W_misf_G6 [cytoplasm]. YJL183W_Survaliancecplx formation of misfoled protein_Yos9p_Hrd1p_Hrd3p, no gene assigned.
- YJL183W_COP_coated [endoplasmic reticulum] -> YJL183W_COP_coated [cytoplasm]. YJL183W_COPII_common_ERGLA_Sec12p_Sar1p_Sec23p_Sec24p_Erv29p COPII formation, no gene assigned.
- H2O [cytoplasm] + GTP [cytoplasm] + YJL183W_COP_coated [cytoplasm] -> H+ [cytoplasm] + phosphate [cytoplasm] + GDP [cytoplasm] + YJL183W [Golgi]. YJL183W_COPII_common_ERGLA_Ypt1p_Uso1p_bug1p_Bet3p_Bet5p_Trs20p_Trs23p_Trs31p_Trs33p COPII fusion, no gene assigned.
- H2O [cytoplasm] + YJL186W_translocate_3 [cytoplasm] -> YJL186W [endoplasmic reticulum] + YJL186W_sp [endoplasmic reticulum]. YJL186W Signal peptidase, no gene assigned.
- YJL186W_sp [endoplasmic reticulum] -> YJL186W_sp [cytoplasm]. YJL186W_export sp to cytosol, no gene assigned.
- 8 Ubiquitin_for_Transfer [cytoplasm] + YJL186W_M9_misf_G5 [endoplasmic reticulum] -> 8 Ubiquitin [cytoplasm] + YJL186W_M9_misf_G6 [cytoplasm]. YJL186W_M9_Survaliancecplx formation of misfoled protein_Yos9p_Hrd1p_Hrd3p, no gene assigned.
- YJL186W_M9_misf_G6 [cytoplasm] -> 8 N-acetyl-alpha-D-glucosamine 1-phosphate [cytoplasm] + 28 D-mannose [endoplasmic reticulum] + YJL186W_misfolding [cytoplasm]. YJL186W M9 ERAD sec Dsk2p Rad23p Png1p Uba1p complex, no gene assigned.
- YJL186W_M8_COP_coated [endoplasmic reticulum] -> YJL186W_M8_COP_coated [cytoplasm]. YJL186W_M8_COPII_common_ERGLA_Sec12p_Sar1p_Sec23p_Sec24p_Erv29p COPII formation, no gene assigned.
- H2O [cytoplasm] + GTP [cytoplasm] + YJL186W_M8_COP_coated [cytoplasm] -> H+ [cytoplasm] + phosphate [cytoplasm] + GDP [cytoplasm] + YJL186W_M8 [Golgi]. YJL186W_M8_COPII_common_ERGLA_Ypt1p_Uso1p_bug1p_Bet3p_Bet5p_Trs20p_Trs23p_Trs31p_Trs33p COPII fusion, no gene assigned.
- H2O [cytoplasm] + YJR010C_A_translocate_3 [cytoplasm] -> YJR010C_A [endoplasmic reticulum] + YJR010C_A_sp [endoplasmic reticulum]. YJR010C_A Signal peptidase, no gene assigned.
- YJR010C_A_sp [endoplasmic reticulum] -> YJR010C_A_sp [cytoplasm]. YJR010C_A_export sp to cytosol, no gene assigned.
- 8 Ubiquitin_for_Transfer [cytoplasm] + YJR010C_A_misf_G5 [endoplasmic reticulum] -> 8 Ubiquitin [cytoplasm] + YJR010C_A_misf_G6 [cytoplasm]. YJR010C_A_ERADM_sec_Sbh1p_Sss1p_Ssh1p_Cdc48p_Ubx2p_Ufd1p_Npl4p_complex, no gene assigned.
- YJR010C_A_COP_coated [endoplasmic reticulum] -> YJR010C_A_COP_coated [cytoplasm]. YJR010C_A_COPII_common_ERGLA_Sec12p_Sar1p_Sec23p_Sec24p_Erv29p COPII formation, no gene assigned.
- H2O [cytoplasm] + GTP [cytoplasm] + YJR010C_A_COP_coated [cytoplasm] -> H+ [cytoplasm] + phosphate [cytoplasm] + GDP [cytoplasm] + YJR010C_A [Golgi]. YJR010C_A_COPII_common_ERGLA_Ypt1p_Uso1p_bug1p_Bet3p_Bet5p_Trs20p_Trs23p_Trs31p_Trs33p COPII fusion, no gene assigned.
- 2 H2O [cytoplasm] + 2 GTP [cytoplasm] + YJR010C_A_mature [Golgi] -> 2 H+ [cytoplasm] + 2 phosphate [cytoplasm] + 2 GDP [cytoplasm] + YJR010C_A_mature_COPI_G1 [cytoplasm]. YJR010C A mature GLER COPI formation Arf1p Gea1p Gea2p Rer1p Erd2p Cop1p Sec26p Sec27p Sec21p Ret2p Sec28p Ret3p, no gene assigned.
- YJR010C_A_mature_COPI_G1 [cytoplasm] -> YJR010C_A_mature [endoplasmic reticulum]. YJR010C A mature GLER COPI uncoating and fission Rer1p Ret2p Cop1p Sec27p Sec21p Bet1p, no gene assigned.
- YJR010C_A_mature [endoplasmic reticulum] -> YJR010C_A_folding [endoplasmic reticulum membrane]. YJR010C_A_mature_GLER3_final demand, no gene assigned.
- H2O [cytoplasm] + YJR075W_translocate_3 [cytoplasm] -> YJR075W [endoplasmic reticulum] + YJR075W_sp [endoplasmic reticulum]. YJR075W Signal peptidase, no gene assigned.
- YJR075W_sp [endoplasmic reticulum] -> YJR075W_sp [cytoplasm]. YJR075W_export sp to cytosol, no gene assigned.
- 8 Ubiquitin_for_Transfer [cytoplasm] + YJR075W_M9_misf_G5 [endoplasmic reticulum] -> 8 Ubiquitin [cytoplasm] + YJR075W_M9_misf_G6 [cytoplasm]. YJR075W_M9_Survaliancecplx formation of misfoled protein_Yos9p_Hrd1p_Hrd3p, no gene assigned.
- YJR075W_M9_misf_G6 [cytoplasm] -> 2 N-acetyl-alpha-D-glucosamine 1-phosphate [cytoplasm] + 7 D-mannose [endoplasmic reticulum] + YJR075W_misfolding [cytoplasm]. YJR075W M9 ERAD sec Dsk2p Rad23p Png1p Uba1p complex, no gene assigned.
- YJR075W_M8_COP_coated [endoplasmic reticulum] -> YJR075W_M8_COP_coated [cytoplasm]. YJR075W_M8_COPII_common_ERGLA_Sec12p_Sar1p_Sec23p_Sec24p_Erv29p COPII formation, no gene assigned.
- H2O [cytoplasm] + GTP [cytoplasm] + YJR075W_M8_COP_coated [cytoplasm] -> H+ [cytoplasm] + phosphate [cytoplasm] + GDP [cytoplasm] + YJR075W_M8 [Golgi]. YJR075W_M8_COPII_common_ERGLA_Ypt1p_Uso1p_bug1p_Bet3p_Bet5p_Trs20p_Trs23p_Trs31p_Trs33p COPII fusion, no gene assigned.
- H2O [cytoplasm] + YKL073W_translocate_3 [cytoplasm] -> YKL073W [endoplasmic reticulum] + YKL073W_sp [endoplasmic reticulum]. YKL073W Signal peptidase, no gene assigned.
- YKL073W_sp [endoplasmic reticulum] -> YKL073W_sp [cytoplasm]. YKL073W_export sp to cytosol, no gene assigned.
- 8 Ubiquitin_for_Transfer [cytoplasm] + YKL073W_M9_misf_G5 [endoplasmic reticulum] -> 8 Ubiquitin [cytoplasm] + YKL073W_M9_misf_G6 [cytoplasm]. YKL073W_M9_Survaliancecplx formation of misfoled protein_Yos9p_Hrd1p_Hrd3p, no gene assigned.
- YKL073W_M9_misf_G6 [cytoplasm] -> 14 N-acetyl-alpha-D-glucosamine 1-phosphate [cytoplasm] + 49 D-mannose [endoplasmic reticulum] + YKL073W_misfolding [cytoplasm]. YKL073W M9 ERAD sec Dsk2p Rad23p Png1p Uba1p complex, no gene assigned.
- YKL073W_M8_COP_coated [endoplasmic reticulum] -> YKL073W_M8_COP_coated [cytoplasm]. YKL073W_M8_COPII_common_ERGLA_Sec12p_Sar1p_Sec23p_Sec24p_Erv29p COPII formation, no gene assigned.
- H2O [cytoplasm] + GTP [cytoplasm] + YKL073W_M8_COP_coated [cytoplasm] -> H+ [cytoplasm] + phosphate [cytoplasm] + GDP [cytoplasm] + YKL073W_M8 [Golgi]. YKL073W_M8_COPII_common_ERGLA_Ypt1p_Uso1p_bug1p_Bet3p_Bet5p_Trs20p_Trs23p_Trs31p_Trs33p COPII fusion, no gene assigned.
- 2 H2O [cytoplasm] + 2 GTP [cytoplasm] + YKL073W_M8_GNG_G4_mature [Golgi] -> 2 H+ [cytoplasm] + 2 phosphate [cytoplasm] + 2 GDP [cytoplasm] + YKL073W_M8_GNG_G4_mature_COPI_G1 [cytoplasm]. YKL073W M8 GNG G4 mature GLER COPI formation Arf1p Gea1p Gea2p Rer1p Erd2p Cop1p Sec26p Sec27p Sec21p Ret2p Sec28p Ret3p, no gene assigned.
- YKL073W_M8_GNG_G4_mature_COPI_G1 [cytoplasm] -> YKL073W_mature [endoplasmic reticulum]. YKL073W M8 GNG G4 mature GLER COPI uncoating and fission Rer1p Ret2p Cop1p Sec27p Sec21p Bet1p, no gene assigned.
- YKL122C_peptide [cytoplasm] -> YKL122C_peptide [nucleus]. Importing YKL122C into n, no gene assigned.
- YKL122C_subunit [nucleus] -> YKL122C_subunit [cytoplasm]. export YKL122C subunit from n, no gene assigned.
- 18 H2O [cytoplasm] + 18 ATP [cytoplasm] + YKL135C_translocate_3 [cytoplasm] -> 18 H+ [cytoplasm] + 18 phosphate [cytoplasm] + 18 ADP [cytoplasm] + YKL135C [endoplasmic reticulum]. YKL135C_Post_translation_PSTA_sec_BIP_NEFS_complex, no gene assigned.
- 8 Ubiquitin_for_Transfer [cytoplasm] + YKL135C_misf_G5 [endoplasmic reticulum] -> 8 Ubiquitin [cytoplasm] + YKL135C_misf_G6 [cytoplasm]. YKL135C_Survaliancecplx formation of misfoled protein_Yos9p_Hrd1p_Hrd3p, no gene assigned.
- YKL135C_COP_coated [endoplasmic reticulum] -> YKL135C_COP_coated [cytoplasm]. YKL135C_COPII_common_ERGLA_Sec12p_Sar1p_Sec23p_Sec24p_Erv29p COPII formation, no gene assigned.
- H2O [cytoplasm] + GTP [cytoplasm] + YKL135C_COP_coated [cytoplasm] -> H+ [cytoplasm] + phosphate [cytoplasm] + GDP [cytoplasm] + YKL135C [Golgi]. YKL135C_COPII_common_ERGLA_Ypt1p_Uso1p_bug1p_Bet3p_Bet5p_Trs20p_Trs23p_Trs31p_Trs33p COPII fusion, no gene assigned.
- H2O [cytoplasm] + GTP [cytoplasm] + YKL135C_mature [Golgi] -> H+ [cytoplasm] + phosphate [cytoplasm] + GDP [cytoplasm] + YKL135C_folding [cell envelope]. YKL135C mature LDSV Arf1p Sec3p Sec5p Sec6p Sec8p Sec10p Sec15p Exo70p Exo84p Sec4p Chc1p Clc1p, no gene assigned.
- H2O [cytoplasm] + YKL154W_translocate_3 [cytoplasm] -> YKL154W [endoplasmic reticulum] + YKL154W_sp [endoplasmic reticulum]. YKL154W Signal peptidase, no gene assigned.
- YKL154W_sp [endoplasmic reticulum] -> YKL154W_sp [cytoplasm]. YKL154W_export sp to cytosol, no gene assigned.
- 8 Ubiquitin_for_Transfer [cytoplasm] + YKL154W_misf_G5 [endoplasmic reticulum] -> 8 Ubiquitin [cytoplasm] + YKL154W_misf_G6 [cytoplasm]. YKL154W_ERADM_sec_Sbh1p_Sss1p_Ssh1p_Cdc48p_Ubx2p_Ufd1p_Npl4p_complex, no gene assigned.
- YKL154W_COP_coated [endoplasmic reticulum] -> YKL154W_COP_coated [cytoplasm]. YKL154W_COPII_common_ERGLA_Sec12p_Sar1p_Sec23p_Sec24p_Erv29p COPII formation, no gene assigned.
- H2O [cytoplasm] + GTP [cytoplasm] + YKL154W_COP_coated [cytoplasm] -> H+ [cytoplasm] + phosphate [cytoplasm] + GDP [cytoplasm] + YKL154W [Golgi]. YKL154W_COPII_common_ERGLA_Ypt1p_Uso1p_bug1p_Bet3p_Bet5p_Trs20p_Trs23p_Trs31p_Trs33p COPII fusion, no gene assigned.
- 2 H2O [cytoplasm] + 2 GTP [cytoplasm] + YKL154W_mature [Golgi] -> 2 H+ [cytoplasm] + 2 phosphate [cytoplasm] + 2 GDP [cytoplasm] + YKL154W_mature_COPI_G1 [cytoplasm]. YKL154W mature GLER COPI formation Arf1p Gea1p Gea2p Rer1p Erd2p Cop1p Sec26p Sec27p Sec21p Ret2p Sec28p Ret3p, no gene assigned.
- YKL154W_mature_COPI_G1 [cytoplasm] -> YKL154W_mature [endoplasmic reticulum]. YKL154W mature GLER COPI uncoating and fission Rer1p Ret2p Cop1p Sec27p Sec21p Bet1p, no gene assigned.
- YKL154W_mature [endoplasmic reticulum] -> YKL154W_folding [endoplasmic reticulum membrane]. YKL154W_mature_GLER3_final demand, no gene assigned.
- 5 H2O [cytoplasm] + 5 ATP [cytoplasm] + YKR068C_translocate_3 [cytoplasm] -> 5 H+ [cytoplasm] + 5 phosphate [cytoplasm] + 5 ADP [cytoplasm] + YKR068C [endoplasmic reticulum]. YKR068C_Post_translation_PSTA_sec_BIP_NEFS_complex, no gene assigned.
- 8 Ubiquitin_for_Transfer [cytoplasm] + YKR068C_misf_G5 [endoplasmic reticulum] -> 8 Ubiquitin [cytoplasm] + YKR068C_misf_G6 [cytoplasm]. YKR068C_Survaliancecplx formation of misfoled protein_Yos9p_Hrd1p_Hrd3p, no gene assigned.
- YKR068C_COP_coated [endoplasmic reticulum] -> YKR068C_COP_coated [cytoplasm]. YKR068C_COPII_common_ERGLA_Sec12p_Sar1p_Sec23p_Sec24p_Erv29p COPII formation, no gene assigned.
- H2O [cytoplasm] + GTP [cytoplasm] + YKR068C_COP_coated [cytoplasm] -> H+ [cytoplasm] + phosphate [cytoplasm] + GDP [cytoplasm] + YKR068C [Golgi]. YKR068C_COPII_common_ERGLA_Ypt1p_Uso1p_bug1p_Bet3p_Bet5p_Trs20p_Trs23p_Trs31p_Trs33p COPII fusion, no gene assigned.
- H2O [cytoplasm] + YLR066W_translocate_3 [cytoplasm] -> YLR066W [endoplasmic reticulum] + YLR066W_sp [endoplasmic reticulum]. YLR066W Signal peptidase, no gene assigned.
- YLR066W_sp [endoplasmic reticulum] -> YLR066W_sp [cytoplasm]. YLR066W_export sp to cytosol, no gene assigned.
- 8 Ubiquitin_for_Transfer [cytoplasm] + YLR066W_M9_misf_G5 [endoplasmic reticulum] -> 8 Ubiquitin [cytoplasm] + YLR066W_M9_misf_G6 [cytoplasm]. YLR066W M9 ERADM sec Sbh1p Sss1p Ssh1p Cdc48p Ubx2p Ufd1p Npl4p complex, no gene assigned.
- YLR066W_M9_misf_G6 [cytoplasm] -> 4 N-acetyl-alpha-D-glucosamine 1-phosphate [cytoplasm] + 14 D-mannose [endoplasmic reticulum] + YLR066W_misfolding [cytoplasm]. YLR066W M9 ERAD sec Dsk2p Rad23p Png1p Uba1p complex, no gene assigned.
- YLR066W_M8_COP_coated [endoplasmic reticulum] -> YLR066W_M8_COP_coated [cytoplasm]. YLR066W_M8_COPII_common_ERGLA_Sec12p_Sar1p_Sec23p_Sec24p_Erv29p COPII formation, no gene assigned.
- H2O [cytoplasm] + GTP [cytoplasm] + YLR066W_M8_COP_coated [cytoplasm] -> H+ [cytoplasm] + phosphate [cytoplasm] + GDP [cytoplasm] + YLR066W_M8 [Golgi]. YLR066W_M8_COPII_common_ERGLA_Ypt1p_Uso1p_bug1p_Bet3p_Bet5p_Trs20p_Trs23p_Trs31p_Trs33p COPII fusion, no gene assigned.
- 2 H2O [cytoplasm] + 2 GTP [cytoplasm] + YLR066W_M8_GNG_G4_mature [Golgi] -> 2 H+ [cytoplasm] + 2 phosphate [cytoplasm] + 2 GDP [cytoplasm] + YLR066W_M8_GNG_G4_mature_COPI_G1 [cytoplasm]. YLR066W M8 GNG G4 mature GLER COPI formation Arf1p Gea1p Gea2p Rer1p Erd2p Cop1p Sec26p Sec27p Sec21p Ret2p Sec28p Ret3p, no gene assigned.
- YLR066W_M8_GNG_G4_mature_COPI_G1 [cytoplasm] -> YLR066W_mature [endoplasmic reticulum]. YLR066W M8 GNG G4 mature GLER COPI uncoating and fission Rer1p Ret2p Cop1p Sec27p Sec21p Bet1p, no gene assigned.
- YLR066W_mature [endoplasmic reticulum] -> YLR066W_folding [endoplasmic reticulum membrane]. YLR066W_M8_GNG_G4_mature_GLER3_final demand, no gene assigned.
- 6 H2O [cytoplasm] + 6 ATP [cytoplasm] + YLR078C_translocate_3 [cytoplasm] -> 6 H+ [cytoplasm] + 6 phosphate [cytoplasm] + 6 ADP [cytoplasm] + YLR078C [endoplasmic reticulum]. YLR078C_Post_translation_PSTA_sec_BIP_NEFS_complex, no gene assigned.
- 8 Ubiquitin_for_Transfer [cytoplasm] + YLR078C_misf_G5 [endoplasmic reticulum] -> 8 Ubiquitin [cytoplasm] + YLR078C_misf_G6 [cytoplasm]. YLR078C_ERADM_sec_Sbh1p_Sss1p_Ssh1p_Cdc48p_Ubx2p_Ufd1p_Npl4p_complex, no gene assigned.
- YLR078C_COP_coated [endoplasmic reticulum] -> YLR078C_COP_coated [cytoplasm]. YLR078C_COPII_common_ERGLA_Sec12p_Sar1p_Sec23p_Sec24p_Erv29p COPII formation, no gene assigned.
- H2O [cytoplasm] + GTP [cytoplasm] + YLR078C_COP_coated [cytoplasm] -> H+ [cytoplasm] + phosphate [cytoplasm] + GDP [cytoplasm] + YLR078C [Golgi]. YLR078C_COPII_common_ERGLA_Ypt1p_Uso1p_bug1p_Bet3p_Bet5p_Trs20p_Trs23p_Trs31p_Trs33p COPII fusion, no gene assigned.
- 2 H2O [cytoplasm] + 2 GTP [cytoplasm] + YLR078C_mature [Golgi] -> 2 H+ [cytoplasm] + 2 phosphate [cytoplasm] + 2 GDP [cytoplasm] + YLR078C_mature_COPI_G1 [cytoplasm]. YLR078C mature GLER COPI formation Arf1p Gea1p Gea2p Rer1p Erd2p Cop1p Sec26p Sec27p Sec21p Ret2p Sec28p Ret3p, no gene assigned.
- YLR078C_mature_COPI_G1 [cytoplasm] -> YLR078C_mature [endoplasmic reticulum]. YLR078C mature GLER COPI uncoating and fission Rer1p Ret2p Cop1p Sec27p Sec21p Bet1p, no gene assigned.
- YLR078C_mature [endoplasmic reticulum] -> YLR078C_folding [endoplasmic reticulum membrane]. YLR078C_mature_GLER3_final demand, no gene assigned.
- H2O [cytoplasm] + YLR088W_translocate_3 [cytoplasm] -> YLR088W [endoplasmic reticulum] + YLR088W_sp [endoplasmic reticulum]. YLR088W Signal peptidase, no gene assigned.
- YLR088W_sp [endoplasmic reticulum] -> YLR088W_sp [cytoplasm]. YLR088W_export sp to cytosol, no gene assigned.
- YLR088W_GPI_G1 [endoplasmic reticulum] -> palmitate [endoplasmic reticulum membrane] + YLR088W_GPI_G2 [endoplasmic reticulum]. YLR088W_GPI_removes the acyl chain from the inositol_Bst1p, no gene assigned.
- 8 Ubiquitin_for_Transfer [cytoplasm] + YLR088W_GPI_G6_M9_misf_G5 [endoplasmic reticulum] -> 8 Ubiquitin [cytoplasm] + YLR088W_GPI_G6_M9_misf_G6 [cytoplasm]. YLR088W GPI G6 M9 ERADM sec Sbh1p Sss1p Ssh1p Cdc48p Ubx2p Ufd1p Npl4p complex, no gene assigned.
- YLR088W_GPI_G6_M9_misf_G6 [cytoplasm] -> 2 N-acetyl-alpha-D-glucosamine 1-phosphate [cytoplasm] + 7 D-mannose [endoplasmic reticulum] + YLR088W_misfolding [cytoplasm]. YLR088W GPI G6 M9 ERAD sec Dsk2p Rad23p Png1p Uba1p complex, no gene assigned.
- YLR088W_GPI_G6_M8_GPI_G1_COP [endoplasmic reticulum] -> YLR088W_GPI_G6_M8_GPI_G2_COP [cytoplasm]. YLR088W_GPI_G6_M8_COPII_GPI_ERGLB_Sec13p_Sec31p_Sec16p_Sed4p_Sec5p_Sec17p COPII formation, no gene assigned.
- H2O [cytoplasm] + GTP [cytoplasm] + YLR088W_GPI_G6_M8_GPI_G2_COP [cytoplasm] -> H+ [cytoplasm] + phosphate [cytoplasm] + GDP [cytoplasm] + YLR088W_GPI_G6_M8 [Golgi]. YLR088W_GPI_G6_M8_COPII_GPI_ERGLB_Ypt1p_Uso1p_bug1p_Bet3p_Bet5p_Trs20p_Trs23p_Trs31p_Trs33p COPII fusion, no gene assigned.
- 2 H2O [cytoplasm] + 2 GTP [cytoplasm] + YLR088W_GPI_G6_M8_GNG_G4_mature [Golgi] -> 2 H+ [cytoplasm] + 2 phosphate [cytoplasm] + 2 GDP [cytoplasm] + YLR088W_GPI_G6_M8_GNG_G4_mature_COPI_G1 [cytoplasm]. YLR088W GPI G6 M8 GNG G4 mature GLER COPI formation Arf1p Gea1p Gea2p Rer1p Erd2p Cop1p Sec26p Sec27p Sec21p Ret2p Sec28p Ret3p, no gene assigned.
- YLR088W_GPI_G6_M8_GNG_G4_mature_COPI_G1 [cytoplasm] -> YLR088W_mature [endoplasmic reticulum]. YLR088W GPI G6 M8 GNG G4 mature GLER COPI uncoating and fission Rer1p Ret2p Cop1p Sec27p Sec21p Bet1p, no gene assigned.
- YLR088W_mature [endoplasmic reticulum] -> YLR088W_folding [endoplasmic reticulum membrane]. YLR088W_GPI_G6_M8_GNG_G4_mature_GLER3_final demand, no gene assigned.
- H2O [cytoplasm] + YLR207W_translocate_3 [cytoplasm] -> YLR207W [endoplasmic reticulum] + YLR207W_sp [endoplasmic reticulum]. YLR207W Signal peptidase, no gene assigned.
- YLR207W_sp [endoplasmic reticulum] -> YLR207W_sp [cytoplasm]. YLR207W_export sp to cytosol, no gene assigned.
- 8 Ubiquitin_for_Transfer [cytoplasm] + YLR207W_M9_misf_G5 [endoplasmic reticulum] -> 8 Ubiquitin [cytoplasm] + YLR207W_M9_misf_G6 [cytoplasm]. YLR207W M9 ERADM sec Sbh1p Sss1p Ssh1p Cdc48p Ubx2p Ufd1p Npl4p complex, no gene assigned.
- YLR207W_M9_misf_G6 [cytoplasm] -> 10 N-acetyl-alpha-D-glucosamine 1-phosphate [cytoplasm] + 35 D-mannose [endoplasmic reticulum] + YLR207W_misfolding [cytoplasm]. YLR207W M9 ERAD sec Dsk2p Rad23p Png1p Uba1p complex, no gene assigned.
- YLR207W_M8_COP_coated [endoplasmic reticulum] -> YLR207W_M8_COP_coated [cytoplasm]. YLR207W_M8_COPII_common_ERGLA_Sec12p_Sar1p_Sec23p_Sec24p_Erv29p COPII formation, no gene assigned.
- H2O [cytoplasm] + GTP [cytoplasm] + YLR207W_M8_COP_coated [cytoplasm] -> H+ [cytoplasm] + phosphate [cytoplasm] + GDP [cytoplasm] + YLR207W_M8 [Golgi]. YLR207W_M8_COPII_common_ERGLA_Ypt1p_Uso1p_bug1p_Bet3p_Bet5p_Trs20p_Trs23p_Trs31p_Trs33p COPII fusion, no gene assigned.
- 2 H2O [cytoplasm] + 2 GTP [cytoplasm] + YLR207W_M8_GNG_G4_mature [Golgi] -> 2 H+ [cytoplasm] + 2 phosphate [cytoplasm] + 2 GDP [cytoplasm] + YLR207W_M8_GNG_G4_mature_COPI_G1 [cytoplasm]. YLR207W M8 GNG G4 mature GLER COPI formation Arf1p Gea1p Gea2p Rer1p Erd2p Cop1p Sec26p Sec27p Sec21p Ret2p Sec28p Ret3p, no gene assigned.
- YLR207W_M8_GNG_G4_mature_COPI_G1 [cytoplasm] -> YLR207W_mature [endoplasmic reticulum]. YLR207W M8 GNG G4 mature GLER COPI uncoating and fission Rer1p Ret2p Cop1p Sec27p Sec21p Bet1p, no gene assigned.
- YLR207W_mature [endoplasmic reticulum] -> YLR207W_folding [endoplasmic reticulum membrane]. YLR207W_M8_GNG_G4_mature_GLER3_final demand, no gene assigned.
- 12 H2O [cytoplasm] + 12 ATP [cytoplasm] + YLR378C_translocate_3 [cytoplasm] -> 12 H+ [cytoplasm] + 12 phosphate [cytoplasm] + 12 ADP [cytoplasm] + YLR378C [endoplasmic reticulum]. YLR378C_Post_translation_PSTA_sec_BIP_NEFS_complex, no gene assigned.
- 8 Ubiquitin_for_Transfer [cytoplasm] + YLR378C_misf_G5 [endoplasmic reticulum] -> 8 Ubiquitin [cytoplasm] + YLR378C_misf_G6 [cytoplasm]. YLR378C_ERADM_sec_Sbh1p_Sss1p_Ssh1p_Cdc48p_Ubx2p_Ufd1p_Npl4p_complex, no gene assigned.
- YLR378C_COP_coated [endoplasmic reticulum] -> YLR378C_COP_coated [cytoplasm]. YLR378C_COPII_common_ERGLA_Sec12p_Sar1p_Sec23p_Sec24p_Erv29p COPII formation, no gene assigned.
- H2O [cytoplasm] + GTP [cytoplasm] + YLR378C_COP_coated [cytoplasm] -> H+ [cytoplasm] + phosphate [cytoplasm] + GDP [cytoplasm] + YLR378C [Golgi]. YLR378C_COPII_common_ERGLA_Ypt1p_Uso1p_bug1p_Bet3p_Bet5p_Trs20p_Trs23p_Trs31p_Trs33p COPII fusion, no gene assigned.
- 2 H2O [cytoplasm] + 2 GTP [cytoplasm] + YLR378C_mature [Golgi] -> 2 H+ [cytoplasm] + 2 phosphate [cytoplasm] + 2 GDP [cytoplasm] + YLR378C_mature_COPI_G1 [cytoplasm]. YLR378C mature GLER COPI formation Arf1p Gea1p Gea2p Rer1p Erd2p Cop1p Sec26p Sec27p Sec21p Ret2p Sec28p Ret3p, no gene assigned.
- YLR378C_mature_COPI_G1 [cytoplasm] -> YLR378C_mature [endoplasmic reticulum]. YLR378C mature GLER COPI uncoating and fission Rer1p Ret2p Cop1p Sec27p Sec21p Bet1p, no gene assigned.
- YLR378C_mature [endoplasmic reticulum] -> YLR378C_folding [endoplasmic reticulum membrane]. YLR378C_mature_GLER3_final demand, no gene assigned.
- H2O [cytoplasm] + YLR459W_translocate_3 [cytoplasm] -> YLR459W [endoplasmic reticulum] + YLR459W_sp [endoplasmic reticulum]. YLR459W Signal peptidase, no gene assigned.
- YLR459W_sp [endoplasmic reticulum] -> YLR459W_sp [cytoplasm]. YLR459W_export sp to cytosol, no gene assigned.
- YLR459W_GPI_G1 [endoplasmic reticulum] -> palmitate [endoplasmic reticulum membrane] + YLR459W_GPI_G2 [endoplasmic reticulum]. YLR459W_GPI_removes the acyl chain from the inositol_Bst1p, no gene assigned.
- 8 Ubiquitin_for_Transfer [cytoplasm] + YLR459W_GPI_G6_misf_G5 [endoplasmic reticulum] -> 8 Ubiquitin [cytoplasm] + YLR459W_GPI_G6_misf_G6 [cytoplasm]. YLR459W GPI G6 ERADM sec Sbh1p Sss1p Ssh1p Cdc48p Ubx2p Ufd1p Npl4p complex, no gene assigned.
- YLR459W_GPI_G6_GPI_G1_COP [endoplasmic reticulum] -> YLR459W_GPI_G6_GPI_G2_COP [cytoplasm]. YLR459W_GPI_G6_COPII_GPI_ERGLB_Sec13p_Sec31p_Sec16p_Sed4p_Sec5p_Sec17p COPII formation, no gene assigned.